One subsystem of AGORA2 Clostridium perfringens E str JGS1987, a genome-scale metabolic model of Clostridium perfringens E str JGS1987, version 2.01: 5 reactions and 2 genes.

reaction | equation | compartment | EC | gene rule | PMID
GD1b synthase | CMP-N-acetyl-beta-neuraminate(2-) + ganglioside GM1 <=> CMP + GD1b + H+ | cytosol | - | AC3_RS09030 | -
GD2 synthase | N-Acetyl-D-galactosaminyl-1,4-beta-N-acetylneuraminyl-2,3-alpha-D- galactosyl-1,4-beta-D-glucosylceramide + CMP-N-acetyl-beta-neuraminate(2-) <=> CMP + GD2 + H+ | cytosol | - | AC3_RS09030 | -
GQ1 synthase | CMP-N-acetyl-beta-neuraminate(2-) + GT1a <=> CMP + GQ1 + H+ | cytosol | - | AC3_RS09030 | -
GT1b synthase | CMP-N-acetyl-beta-neuraminate(2-) + N-acetylneuraminosyl-D-galactosyl-N-acetyl-D-galactosaminyl-(N-acetylneuraminosyl)-D-galactosyl-D-glucosylceramide dianion <=> CMP + GT1b + H+ | cytosol | - | AC3_RS09030 | -
Sialidase, Cytosol (Neu2) | GT1b + H2O => N-acetylneuraminate + GD1b | cytosol | - | AC3_RS04150 | -

Genes: AC3_RS09030, AC3_RS04150

Subsystem: O-glycan degradation